Path2Models BMID000000140461: Ascorbate and aldarate metabolism
Organism: Kangiella koreensis (strain DSM 16069 / KCTC 12182 / SW-125)
2 reactions and 1 gene.
The model assigns no subsystems; reactions are grouped by the KEGG pathway of their KEGG reaction, so a group may be only a fragment of its pathway. Arrows are two-way because the pipeline did not curate directions.

1. 2,5-dioxopentanoate:NADP+ 5-oxidoreductase (MNXR5727_i), EC 1.2.1.-, 1.2.1.26, 1.2.1.3
   H2O + NADP(+) + 2,5-dioxopentanoate ⇌ 2 H(+) + 2-oxoglutarate + NADPH  (intracellular)
   Genes: Kkor_1134

2. D-Glucuronolactone:NAD+ oxidoreductase (MNXR31570_i), EC 1.2.1.3
   3 H(+) + NADH(2-) + D-glucarate ⇌ D-glucurono-6,3-lactone + 2 H2O + NAD(+)  (intracellular)
   Genes: Kkor_1134